C_symbiosum (DriesClose/Validation-PaRMMoSaHN): long chain fatty acid ester synthesis (engineered)
Organism: an organism or community that the file does not name
34 reactions and 6 genes.

1. pyruvate:thiamin diphosphate acetaldehydetransferase (decarboxylating), EC 2.2.1.6, 4.1.3.18
   H+ + Pyruvate + TPP => CO2 + 2-Hydroxyethyl-ThPP  (cytosol)
   Genes: NOEMGP_05725 and (NOEMGP_08395 or NOEMGP_08555 or NOEMGP_13020 or NOEMGP_13055 or NOEMGP_20030)

2. Butanoate:CoA ligase (AMP-forming), EC 6.2.1.3
   ATP + CoA + Butyrate => PPi + H+ + AMP + Butyryl-CoA  (cytosol)

3. Palmitate:CoA ligase (AMP-forming), EC 6.2.1.3
   ATP + CoA + Palmitate => PPi + H+ + AMP + Palmitoyl-CoA  (cytosol)

4. FACOAL140(ISO), EC 6.2.1.3
   ATP + CoA + fa1 => PPi + AMP + fa1coa  (cytosol)

5. FACOAL150(anteiso), EC 6.2.1.3
   ATP + CoA + fa4 => PPi + AMP + fa4coa  (cytosol)

6. FACOAL150(ISO), EC 6.2.1.3
   ATP + CoA + fa3 => PPi + AMP + fa3coa  (cytosol)

7. FACOAL160(ISO), EC 6.2.1.3
   ATP + CoA + fa6 => PPi + AMP + fa6coa  (cytosol)

8. FACOAL170(anteiso), EC 6.2.1.3
   ATP + CoA + fa12 => PPi + AMP + fa12coa  (cytosol)

9. FACOAL170(ISO), EC 6.2.1.3
   ATP + CoA + fa11 => PPi + AMP + fa11coa  (cytosol)

10. acyl-coenzyme A ligase, EC 6.2.1.3
   ATP + CoA + Myristic acid => PPi + H+ + AMP + Myristoyl-CoA  (cytosol)

11. fatty-acid-CoA ligase (decanoate transport via vectoral Co-A coupling), EC 6.2.1.3
   ATP [cytosol] + CoA [cytosol] + H+ [extracellular space] + Decanoate [extracellular space] => PPi [cytosol] + 2 H+ [cytosol] + AMP [cytosol] + Decanoyl-CoA [cytosol]

12. fatty-acid-CoA ligase (dodecanoate transport via vectoral Co-A coupling), EC 6.2.1.3
   ATP [cytosol] + CoA [cytosol] + H+ [extracellular space] + ddca [extracellular space] => PPi [cytosol] + 2 H+ [cytosol] + AMP [cytosol] + Lauroyl-CoA [cytosol]

13. fatty-acid-CoA ligase (tetradecanoate transport via vectoral Co-A coupling), EC 6.2.1.3
   ATP [cytosol] + CoA [cytosol] + H+ [extracellular space] + Myristic acid [extracellular space] => PPi [cytosol] + 2 H+ [cytosol] + AMP [cytosol] + Myristoyl-CoA [cytosol]

14. fatty-acid-CoA ligase (tetradecenoate transport via vectoral Co-A coupling), EC 6.2.1.3
   ATP [cytosol] + CoA [cytosol] + H+ [extracellular space] + tetradecenoate [extracellular space] => PPi [cytosol] + H+ [cytosol] + AMP [cytosol] + Tetradecenoyl-CoA [cytosol]

15. fatty-acid-CoA ligase (hexadecanoate transport via vectoral Co-A coupling), EC 6.2.1.3
   ATP [cytosol] + CoA [cytosol] + H+ [extracellular space] + Palmitate [extracellular space] => PPi [cytosol] + 2 H+ [cytosol] + AMP [cytosol] + Palmitoyl-CoA [cytosol]

16. fatty-acid-CoA ligase (hexadecenoate transport via vectoral Co-A coupling), EC 6.2.1.3
   ATP [cytosol] + CoA [cytosol] + H+ [extracellular space] + hexadecenoate [extracellular space] => PPi [cytosol] + H+ [cytosol] + AMP [cytosol] + Hexadecenoyl-CoA [cytosol]

17. fatty-acid-CoA ligase (octadecanoate transport via vectoral Co-A coupling), EC 6.2.1.3
   ATP [cytosol] + CoA [cytosol] + H+ [extracellular space] + ocdca [extracellular space] => PPi [cytosol] + 2 H+ [cytosol] + AMP [cytosol] + strcoa [cytosol]

18. fatty-acid-CoA ligase (octadecenoate transport via vectoral Co-A coupling), EC 6.2.1.3
   ATP [cytosol] + CoA [cytosol] + H+ [extracellular space] + octadecenoate [extracellular space] => PPi [cytosol] + H+ [cytosol] + AMP [cytosol] + Octadecenoyl-CoA [cytosol]

19. fatty-acid-CoA ligase (hexanoate transport via vectoral Co-A coupling), EC 6.2.1.3
   ATP [cytosol] + CoA [cytosol] + H+ [extracellular space] + Hexanoate [extracellular space] => PPi [cytosol] + 2 H+ [cytosol] + AMP [cytosol] + Hexanoyl-CoA [cytosol]

20. fatty-acid-CoA ligase (octanoate transport via vectoral Co-A coupling), EC 6.2.1.3
   ATP [cytosol] + CoA [cytosol] + H+ [extracellular space] + octanoate [extracellular space] => PPi [cytosol] + 2 H+ [cytosol] + AMP [cytosol] + Octanoyl-CoA [cytosol]

21. octanoyl-CoA ligase, EC 6.2.1.3
   ATP + CoA + octanoate => PPi + H+ + AMP + Octanoyl-CoA  (cytosol)

22. fatty-acid--CoA ligase (octadecynoate), EC 6.2.1.3
   ATP + CoA + octadecynoate => PPi + AMP + Octadecynoyl-CoA  (cytosol)

23. acyl-coenzyme A ligase, EC 6.2.1.3
   ATP + CoA + ocdca => PPi + H+ + AMP + strcoa  (cytosol)

24. acyl-coenzyme A ligase, EC 6.2.1.3
   ATP + CoA + ddca => PPi + H+ + AMP + Lauroyl-CoA  (cytosol)

25. fatty-acid--CoA ligase (decanoate), peroxisomal, EC 6.2.1.3
   ATP + CoA + Decanoate => PPi + H+ + AMP + Decanoyl-CoA  (cytosol)

26. fatty-acid--CoA ligase (Iso-C16:1), EC 6.2.1.3
   ATP + CoA + Fatty acid (Iso-C16:1) <=> PPi + H+ + AMP + Iso-C16:1 CoA  (cytosol)

27. fatty-acid--CoA ligase (anteiso-C17:1), EC 6.2.1.3
   ATP + CoA + Fatty acid (Anteiso-C17:1) <=> PPi + H+ + AMP + Anteiso-C17:1 CoA  (cytosol)

28. fatty-acid--CoA ligase (Iso-C17:1), EC 6.2.1.3
   ATP + CoA + Fatty acid (Iso-C17:1) <=> PPi + H+ + AMP + Iso-C17:1 CoA  (cytosol)

29. fatty-acid--CoA ligase (Iso-C14:0), EC 6.2.1.3
   ATP + CoA + fa1 => PPi + AMP + Iso-C14:0 CoA  (cytosol)

30. fatty-acid--CoA ligase (anteiso-C15:0), EC 6.2.1.3
   ATP + CoA + fa4 => PPi + AMP + Anteiso-C15:0 CoA  (cytosol)

31. fatty-acid--CoA ligase (Iso-C15:0), EC 6.2.1.3
   ATP + CoA + fa3 => PPi + AMP + Iso-C15:0 CoA  (cytosol)

32. fatty-acid--CoA ligase (Iso-C16:0), EC 6.2.1.3
   ATP + CoA + fa6 => PPi + AMP + Iso-C16:0 CoA  (cytosol)

33. fatty-acid--CoA ligase (Iso-C17:0), EC 6.2.1.3
   ATP + CoA + fa11 => PPi + AMP + Iso-C17:0 CoA  (cytosol)

34. acyl coa transferase (c18:1(c9)), EC 6.2.1.3
   ATP + CoA + Oleate => PPi + H+ + AMP + cis-octadec-9-enoyl-coa  (cytosol)

Genes: NOEMGP_05725, NOEMGP_08395, NOEMGP_08555, NOEMGP_13020, NOEMGP_13055, NOEMGP_20030